AGORA2 Mycoplasma hyopneumoniae J: Reactions with no subsystem
Organism: Mycoplasma hyopneumoniae J
3 reactions.

1. 3-Oxopropanoate:NADP+ oxidoreductase (decarboxylating, CoA-acetylating) (MMSAD4)
   CoA + 3-oxopropanoate + NADP+ ⇌ Acetyl-CoA + CO2 + NADPH  (cytoplasm)

2. NADH oxidase H2O forming (NOX2)
   2 H+ + 2 NADH + O2 → 2 H2O + 2 NAD+  (cytoplasm)

3. bio1
   0.0079397 10-Formyltetrahydrofolate + 0.0079397 2-Demethylmenaquinone 8 + 0.0079397 5-Methyltetrahydrofolate + 0.0079397 acyl carrier protein + 0.0079397 Adenosylcobalamin + 0.26756 L-alanine + 0.0079397 S-Adenosyl-L-methionine + 0.1934 L-arginine + 0.14833 L-asparagine + 0.14833 L-aspartate + 41.2914 ATP + 0.0079397 calcium(2+) + 0.0018061 cholesterol + 0.0079397 Chloride + 0.0085871 cardiolipin (tetraoctadecanoyl, n-C18:0) + 0.0085871 cardiolipin (14-methyl-hexadecanoyl, anteiso-C17) + 0.0085871 cardiolipin (15-methyl-hexadecanoyl, iso-C17) + 0.0079397 CoA + 0.0079397 Co2+ + 0.026124 CTP + 0.0079397 Cu2+ + 0.056954 L-cysteine + 0.019219 dATP + 0.0076606 dCTP + 0.0076606 dGTP + DNA replication + 0.019219 dTTP + 0.0079397 FAD + 0.0079397 Fe2+ + 0.0079397 Fe3+ + 0.261 L-glutamine + 0.261 L-glutamate + 0.40933 Glycine + 0.0079397 Reduced glutathione + 0.042403 GTP + 41.257 H+ + 0.081948 L-histidine + 0.27043 L-isoleucine + 0.0079397 potassium + 0.34746 L-leucine + 0.3237 L-lysine + 0.1135 L-methionine + 0.0079397 magnesium + 0.0079397 Mn2+ + 0.0079397 Menaquinone 8 + 0.0079397 NAD+ + 0.0079397 NADP+ + 0.0085871 phosphatidylethanolamine (dioctadecanoyl, n-C18:0) + 0.0085871 Phosphatidylethanolamine (14-methyl-hexadecanoyl, anteiso-C17) + 0.0085871 Phosphatidylethanolamine (15-methyl-hexadecanoyl, iso-C17) + 0.0085871 Phosphatidylglycerol (dioctadecanoyl, n-C18:0) + 0.0085871 Phosphatidylglycerol (14-methyl-hexadecanoyl, anteiso-C17) + 0.0085871 Phosphatidylglycerol (15-methyl-hexadecanoyl, iso-C17) + 0.17619 L-phenylalanine + 0.0079397 Protoheme + 0.16103 L-proline + Protein biosynthesis + 0.0079397 Putrescine + 0.0079397 Pyridoxal 5-phosphate + 0.0079397 Ubiquinone-8 + 0.0079397 Riboflavin + RNA transcription + 0.21675 L-serine + 0.0079397 Siroheme + 0.0079397 sulfate + 0.0079397 Spermidine + 0.0079397 5,6,7,8-Tetrahydrofolate + 0.0079397 Thiamine diphosphate + 0.18684 L-threonine + 0.054496 L-tryptophan + 0.11104 L-tyrosine + 0.028225 UTP + 0.30772 L-valine + 0.0079397 Zinc → 41.257 ADP + 0.0079397 apoprotein + Produced biomass + 0.0079397 Cobinamide + 0.0079397 5,6-Dimethylbenzimidazole + 45.354 H2O + 41.2491 phosphate + 0.18491 Diphosphate  (cytoplasm)